One subsystem of GCF_916862475 (apachecolab/GEM-Generation-Pipeline), a genome-scale metabolic model of an organism or community that the file does not name: 7 reactions and 2 genes.
The model file names no subsystems; reactions are grouped by the subsystem or pathway that their identifiers have in BiGG, VMH, KEGG or MetaCyc, so a group may be only a fragment of its pathway.

- 4 Oxopentanoate + ATP + CoA → 4 Oxopentanoyl CoA + AMP + Diphosphate in the cytosol. Levulinate CoA ligase, encoded by WP_056903939.1.
- 4 Oxopentanoyl CoA + H+ + NADH → 4 Hydroxypentanoyl CoA + NAD+ in the cytosol. 4 Oxopentanoyl CoA 4 dehydrogenase (NAD), encoded by WP_228942597.1.
- 4 Hydroxypentanoyl CoA + ATP → 4 Phosphooxypentanoyl CoA + ADP + H+ in the cytosol. 4 Hydroxypentanoyl CoA kinase, no gene assigned.
- 4 Phosphooxypentanoyl CoA → 3 Pentenoyl CoA + Phosphate in the cytosol. 4 (Phosphooxy pentanoyl CoA mutase, no gene assigned.
- 3 Pentenoyl CoA ⇌ 2 Pentenoyl CoA in the cytosol. 4 (Phosphooxy pentanoyl CoA mutase, no gene assigned.
- 2 Pentenoyl CoA + H2O → 3-Hydroxypentoyl-CoA in the cytosol. 4 (Phosphooxy pentanoyl CoA mutase, no gene assigned.
- 4 Oxopentanoyl CoA + H+ + NADPH → 4 Hydroxypentanoyl CoA + NADP+ in the cytosol. 4 Oxopentanoyl CoA 4 dehydrogenase (NADP), encoded by WP_228942597.1.

Subsystem: Alternate Carbon, Levulinate Metabolism